Alanine, aspartate and glutamate metabolism in Alcanivorax borkumensis SK2
Subsystem of KBase model GCF_000009365.1, a genome-scale metabolic model of Alcanivorax borkumensis SK2. It holds 10 reactions and 13 genes.
The model file names no subsystems; reactions are grouped by the subsystem or pathway that their identifiers have in BiGG, VMH, KEGG or MetaCyc, so a group may be only a fragment of its pathway.

1. L-Aspartic acid:oxygen oxidoreductase (deaminating), EC 1.4.3.16, 1.4.3.2
   H2O + O2 + L-Aspartate -> NH3 + H2O2 + Oxaloacetate  (cytosol)
   Genes: ABO_RS08500

2. L-Aspartate:2-oxoglutarate aminotransferase, EC 2.6.1.1
   2-Oxoglutarate + L-Aspartate <-> L-Glutamate + Oxaloacetate  (cytosol)
   Genes: ABO_RS02630 and ABO_RS04880

3. L-glutamine:D-fructose-6-phosphate isomerase (deaminating), EC 2.6.1.16
   L-Glutamine + D-fructose-6-phosphate <-> L-Glutamate + D-Glucosamine phosphate  (cytosol)
   Genes: ABO_RS13920

4. L-Glutamate:NAD+ oxidoreductase (deaminating), EC 1.4.1.2, 1.4.1.3, 1.4.1.4
   H2O + NAD + L-Glutamate <-> NADH + NH3 + 2-Oxoglutarate + H+  (cytosol)
   Genes: ABO_RS08275

5. L-Glutamate:NADP+ oxidoreductase (transaminating), EC 1.4.1.13
   NADP + 2 L-Glutamate <-> NADPH + 2-Oxoglutarate + L-Glutamine + H+  (cytosol)
   Genes: ABO_RS11440 and ABO_RS04460 and ABO_RS03520 and ABO_RS11445

6. L-Glutamine amidohydrolase, EC 3.5.1.2, 3.5.1.38, 6.3.5.4
   H2O + L-Glutamine -> NH3 + L-Glutamate  (cytosol)
   Genes: ABO_RS02455

7. L-Glutamate:ammonia ligase (ADP-forming), EC 6.3.1.2
   ATP + NH3 + L-Glutamate -> ADP + Phosphate + L-Glutamine + H+  (cytosol)
   Genes: ABO_RS11610

8. L-aspartate:L-glutamine amido-ligase (AMP-forming), EC 6.3.5.4
   H2O + ATP + L-Aspartate + L-Glutamine -> PPi + AMP + L-Glutamate + 2 H+ + L-Asparagine  (cytosol)

9. L-Citrulline:L-aspartate ligase (AMP-forming), EC 6.3.4.5
   ATP + L-Aspartate + Citrulline <-> PPi + AMP + 2 H+ + L-Argininosuccinate  (cytosol)
   Genes: ABO_RS03745

10. 2-(Nomega-L-arginino)succinate arginine-lyase (fumarate-forming), EC 4.3.2.1
   L-Argininosuccinate <-> L-Arginine + Fumarate  (cytosol)
   Genes: ABO_RS11925